AGORA2 Staphylococcus sciuri subsp sciuri DSM 20345: Terpenoid backbone biosynthesis
Organism: Staphylococcus sciuri subsp sciuri DSM 20345
14 reactions and 9 genes.

reaction | equation | compartment | EC | gene rule | PMID
1-deoxy-D-xylulose 5-phosphate synthase | Glyceraldehyde 3-phosphate + H+ + Pyruvate => CO2 + 1-deoxy-D-xylulose 5-phosphate | cytosol | 4.1.3.37 | Staphylococcus_sciuri_subsp_sciuri_DSM_20345__.RAST.CDS.306 | -
1-deoxy-D-xylulose reductoisomerase, reversible | 1-deoxy-D-xylulose 5-phosphate + H+ + NADPH <=> 2-C-methyl-D-erythritol 4-phosphate + NADP+ | cytosol | 1.1.1.267 | Staphylococcus_sciuri_subsp_sciuri_DSM_20345__.RAST.CDS.1561 | -
2-C-methyl-D-erythritol 4-phosphate cytidylyltransferase | 2-C-methyl-D-erythritol 4-phosphate + CTP + H+ => 4-(cytidine 5-diphospho)-2-C-methyl-D-erythritol + Diphosphate | cytosol | 2.7.7.60 | Staphylococcus_sciuri_subsp_sciuri_DSM_20345__.RAST.CDS.794 | -
4-(cytidine 5-diphospho)-2-C-methyl-D-erythritol kinase | 4-(cytidine 5-diphospho)-2-C-methyl-D-erythritol + ATP => 2-phospho-4-(cytidine 5-diphospho)-2-C-methyl-D-erythritol + ADP + H+ | cytosol | 2.7.1.148 | Staphylococcus_sciuri_subsp_sciuri_DSM_20345__.RAST.CDS.1143 | -
2-C-methyl-D-erythritol 2,4-cyclodiphosphate synthase | 2-phospho-4-(cytidine 5-diphospho)-2-C-methyl-D-erythritol => 2-C-methyl-D-erythritol 2,4-cyclodiphosphate + CMP | cytosol | 4.6.1.12 | Staphylococcus_sciuri_subsp_sciuri_DSM_20345__.RAST.CDS.795 | -
2C-methyl-D-erythritol 2,4 cyclodiphosphate dehydratase | 2-C-methyl-D-erythritol 2,4-cyclodiphosphate + NADH => 1-hydroxy-2-methyl-2-(E)-butenyl 4-diphosphate + H2O + NAD+ | cytosol | 1.17.7.1 | Staphylococcus_sciuri_subsp_sciuri_DSM_20345__.RAST.CDS.265 | -
1-hydroxy-2-methyl-2-(E)-butenyl 4-diphosphate reductase (dmpp) | 1-hydroxy-2-methyl-2-(E)-butenyl 4-diphosphate + H+ + NADH => Dimethylallyl diphosphate + H2O + NAD+ | cytosol | 1.17.1.2 | Staphylococcus_sciuri_subsp_sciuri_DSM_20345__.RAST.CDS.258 | -
4-hydroxy-3-methylbut-2-enyl diphosphate reductase (NADP), reversible | 1-hydroxy-2-methyl-2-(E)-butenyl 4-diphosphate + H+ + NADPH <=> Dimethylallyl diphosphate + H2O + NADP+ | cytosol | 1.17.1.2 | Staphylococcus_sciuri_subsp_sciuri_DSM_20345__.RAST.CDS.258 | -
1-hydroxy-2-methyl-2-(E)-butenyl 4-diphosphate reductase (ipdp) | 1-hydroxy-2-methyl-2-(E)-butenyl 4-diphosphate + H+ + NADH => H2O + Isopentenyl diphosphate + NAD+ | cytosol | 1.17.1.2 | Staphylococcus_sciuri_subsp_sciuri_DSM_20345__.RAST.CDS.258 | -
geranylgeranyltranstransferase | 2-trans,6-trans,10-trans-geranylgeranyl diphosphate(3-) + Isopentenyl diphosphate => all-trans-Pentaprenyl diphosphate + Diphosphate | cytosol | 2.5.1.81 | Staphylococcus_sciuri_subsp_sciuri_DSM_20345__.RAST.CDS.358 or Staphylococcus_sciuri_subsp_sciuri_DSM_20345__.RAST.CDS.356 | -
trans-pentaprenyltranstransferase | Isopentenyl diphosphate + all-trans-Pentaprenyl diphosphate => all-trans-Hexaprenyl diphosphate + Diphosphate | cytosol | 2.5.1.90 | Staphylococcus_sciuri_subsp_sciuri_DSM_20345__.RAST.CDS.358 or Staphylococcus_sciuri_subsp_sciuri_DSM_20345__.RAST.CDS.356 | -
trans-hexaprenyltranstransferase | all-trans-Hexaprenyl diphosphate + Isopentenyl diphosphate => all-trans-Heptaprenyl diphosphate + Diphosphate | cytosol | 2.5.1.30 | Staphylococcus_sciuri_subsp_sciuri_DSM_20345__.RAST.CDS.356 and Staphylococcus_sciuri_subsp_sciuri_DSM_20345__.RAST.CDS.358 | -
all-trans-Heptaprenyltransferase | all-trans-Heptaprenyl diphosphate + Isopentenyl diphosphate => all-trans-Octaprenyl diphosphate + Diphosphate | cytosol | 2.5.1.90 | - | -
isopentenyl-diphosphateNAD(P)+ oxidoreductase | 1-hydroxy-2-methyl-2-(E)-butenyl 4-diphosphate + H+ + NADPH => H2O + Isopentenyl diphosphate + NADP+ | cytosol | 1.17.1.2 | Staphylococcus_sciuri_subsp_sciuri_DSM_20345__.RAST.CDS.258 | -

Genes: Staphylococcus_sciuri_subsp_sciuri_DSM_20345__.RAST.CDS.1143, Staphylococcus_sciuri_subsp_sciuri_DSM_20345__.RAST.CDS.258, Staphylococcus_sciuri_subsp_sciuri_DSM_20345__.RAST.CDS.1561, Staphylococcus_sciuri_subsp_sciuri_DSM_20345__.RAST.CDS.306, Staphylococcus_sciuri_subsp_sciuri_DSM_20345__.RAST.CDS.358, Staphylococcus_sciuri_subsp_sciuri_DSM_20345__.RAST.CDS.356, Staphylococcus_sciuri_subsp_sciuri_DSM_20345__.RAST.CDS.265, Staphylococcus_sciuri_subsp_sciuri_DSM_20345__.RAST.CDS.795, Staphylococcus_sciuri_subsp_sciuri_DSM_20345__.RAST.CDS.794